RNA polymerase - Mycobacteroides abscessus ATCC 19977
KEGG pathway mab03020
Organism: Mycobacteroides abscessus ATCC 19977 (Prokaryotes > Bacteria > Actinomycetota > Mycobacteroides)
Projected from a reference pathway through KEGG orthologs, so not all of it need apply to this organism.
Class: Genetic Information Processing > Transcription

[Genes]
  MAB_3869c: DNA-directed RNA polymerase beta chain [K03043; EC 2.7.7.6]
  MAB_3868c: DNA-directed RNA polymerase beta' chain [K03046; EC 2.7.7.6]
  MAB_3770c: DNA-directed RNA polymerase alpha chain RpoA [K03040; EC 2.7.7.6]
  MAB_2822c: DNA-directed RNA polymerase omega subunit [K03060; EC 2.7.7.6]
